Path2Models BMID000000141697: Folate biosynthesis
Organism: Blattabacterium sp. (Mastotermes darwiniensis) str. MADAR
19 reactions and 7 genes.
The model assigns no subsystems; reactions are grouped by the KEGG pathway of their KEGG reaction, so a group may be only a fragment of its pathway. Arrows are two-way because the pipeline did not curate directions.

1. dihydrofolate:NAD+ oxidoreductase (MNXR14999_i), EC 1.5.1.3
   H(+) + NADH(2-) + folate ⇌ dihydrofolate(2-) + NAD(+)  (intracellular)
   Genes: MADAR_173

2. 5,6,7,8-tetrahydrofolate:NAD+ oxidoreductase (MNXR14705_i), EC 1.5.1.3
   H(+) + NADH(2-) + dihydrofolate(2-) ⇌ (6S)-5,6,7,8-tetrahydrofolate + NAD(+)  (intracellular)
   Genes: MADAR_173

3. 5,6,7,8-tetrahydrofolate:NAD+ oxidoreductase (MNXR14706_i), EC 1.5.1.3
   2 H(+) + 2 NADH(2-) + folate ⇌ (6S)-5,6,7,8-tetrahydrofolate + 2 NAD(+)  (intracellular)
   Genes: MADAR_173

4. 5,6,7,8-tetrahydrofolate:NADP+ oxidoreductase (MNXR1561_i), EC 1.5.1.3
   H(+) + dihydrofolate(2-) + NADPH ⇌ NADP(+) + (6S)-5,6,7,8-tetrahydrofolate  (intracellular)
   Genes: MADAR_173

5. dihydrofolate:NADP+ oxidoreductase (MNXR2269_i), EC 1.5.1.3
   H(+) + NADPH + folate ⇌ dihydrofolate(2-) + NADP(+)  (intracellular)
   Genes: MADAR_173

6. 7,8-dihydropteroate:L-glutamate ligase (ADP-forming) (MNXR32670_i), EC 6.3.2.12, 6.3.2.17
   H(+) + dihydrofolate(2-) + ADP + phosphate ⇌ ATP + L-glutamate + 7,8-dihydropteroate  (intracellular)
   Genes: MADAR_431

7. 2-amino-4-hydroxy-6-hydroxymethyl-7,8-dihydropteridine-diphosphate:4-aminobenzoate 2-amino-4-hydroxydihydropteridine-6-methenyltransferase (MNXR55231_i), EC 2.5.1.15
   2-Amino-4-hydroxy-6-hydroxymethyl-7,8-dihydropteridine diphosphate + 4-aminobenzoate ⇌ diphosphate(3-) + 7,8-dihydropteroate  (intracellular)
   Genes: MADAR_510

8. 2-amino-4-hydroxy-6-hydroxymethyl-7,8-dihydropteridine:4-aminobenzoate 2-amino-4-hydroxydihydropteridine-6-methenyltransferase (MNXR1587_i), EC 2.5.1.15
   H2O + 7,8-dihydropteroate ⇌ 4-aminobenzoate + 2-amino-6-(hydroxymethyl)-7,8-dihydropteridin-4-ol  (intracellular)
   Genes: MADAR_510

9. ATP:2-amino-4-hydroxy-6-hydroxymethyl-7,8-dihydropteridine 6'-pyrophosphotransferase (MNXR55638_i), EC 2.7.6.3
   H(+) + 2-Amino-4-hydroxy-6-hydroxymethyl-7,8-dihydropteridine diphosphate + AMP ⇌ ATP + 2-amino-6-(hydroxymethyl)-7,8-dihydropteridin-4-ol  (intracellular)
   Genes: MADAR_014

10. 2-amino-4-hydroxy-6-(D-erythro-1,2,3-trihydroxypropyl)-7,8-dihydropteridine glycolaldehyde-lyase (MNXR1567_i), EC 4.1.2.25
   7,8-dihydroneopterin ⇌ glycolaldehyde + 2-amino-6-(hydroxymethyl)-7,8-dihydropteridin-4-ol  (intracellular)
   Genes: MADAR_325

11. Tetrahydrofolyl-[Glu](n):L-glutamate gamma-ligase (ADP-forming) (MNXR36005_i), EC 6.3.2.17
   Tetrahydrofolyl-[Glu](n) + ATP + L-glutamate ⇌ Tetrahydrofolyl-[Glu](n) + ADP + phosphate  (intracellular)
   Genes: MADAR_431

12. Tetrahydrofolate:L-glutamate gamma-ligase (ADP-forming) (MNXR55940_i), EC 6.3.2.17
   ATP + (6S)-5,6,7,8-tetrahydrofolate + L-glutamate ⇌ a tetrahydrofolate-glutamate + ADP + phosphate  (intracellular)
   Genes: MADAR_431

13. 5,6,7,8-tetrahydrofolate:NADP+ oxidoreductase (MNXR14707_i), EC 1.5.1.3
   2 H(+) + 2 NADPH + folate ⇌ 2 NADP(+) + (6S)-5,6,7,8-tetrahydrofolate  (intracellular)
   Genes: MADAR_173

14. GTP 8,9-hydrolase (MNXR59148_i), EC 3.5.4.16
   H(+) + H2O + GTP ⇌ Formamidopyrimidine nucleoside triphosphate  (intracellular)
   Genes: MADAR_285

15. formamidopyrimidine nucleoside triphosphate amidohydrolase (MNXR59764_i), EC 3.5.4.16
   H2O + Formamidopyrimidine nucleoside triphosphate ⇌ 2 H(+) + formate + triaminopyrimidine triphosphate  (intracellular)
   Genes: MADAR_285

16. 2,5-Diaminopyrimidine nucleoside triphosphate mutase (MNXR59765_i), EC 3.5.4.16
   H(+) + triaminopyrimidine triphosphate ⇌ 2,5-Diamino-6-(5'-triphosphoryl-3',4'-trihydroxy-2'-oxopentyl)- amino-4-oxopyrimidine  (intracellular)
   Genes: MADAR_285

17. 2-Amino-4-hydroxy-6-(erythro-1,2,3-trihydroxypropyl) dihydropteridine triphosphate hydrolase (MNXR59688_i), EC 3.5.4.16
   H(+) + H2O + 7,8-dihydroneopterin 3'-triphosphate(4-) ⇌ 2,5-Diamino-6-(5'-triphosphoryl-3',4'-trihydroxy-2'-oxopentyl)- amino-4-oxopyrimidine  (intracellular)
   Genes: MADAR_285

18. 2-amino-4-hydroxy-6-(erythro-1,2,3-trihydroxypropyl) dihydropteridine triphosphate lyase (MNXR4511_i), EC 4.2.3.12
   H(+) + triphosphate(4-) + 6-pyruvoyl-5,6,7,8-tetrahydropterin ⇌ H(+) + 7,8-dihydroneopterin 3'-triphosphate(4-)  (intracellular)
   Genes: MADAR_424

19. 7,8-dihydroneopterin 3'-triphosphate acetaldehyde-lyase (6-carboxy-5,6,7,8-tetrahydropterin and triphosphate-forming) (MNXR19140_i), EC 4.1.2.50
   H(+) + H2O + 7,8-dihydroneopterin 3'-triphosphate(4-) ⇌ 2 H(+) + 6-carboxy-5,6,7,8-tetrahydropterin + triphosphate(4-) + acetaldehyde  (intracellular)
   Genes: MADAR_424

Genes: MADAR_173, MADAR_431, MADAR_510, MADAR_014, MADAR_325, MADAR_285, MADAR_424